Peptide metabolism in Corynebacterium glucuronolyticum ATCC 51867
Subsystem of AGORA2 Corynebacterium glucuronolyticum ATCC 51867, a genome-scale metabolic model of Corynebacterium glucuronolyticum ATCC 51867, version 2.01. It holds 18 reactions and 5 genes.

- L-alanyl-L-aspartate + H2O ⇌ L-alanine + L-aspartate in the cytosol. Hydrolysis of L-alanyl-L-aspartate (EC 3.4.11.23), encoded by (g.2213.peg.376 or g.2213.peg.443) or g.2213.peg.661 or g.2213.peg.2356 or g.2213.peg.2435. MetaNetX MNXR63966.
- L-alanyl-L-glutamine + H2O ⇌ L-alanine + L-glutamine in the cytosol. Hydrolysis of L-alanyl-L-glutamine (EC 3.4.11.23), encoded by (g.2213.peg.443 or g.2213.peg.376) or g.2213.peg.661 or g.2213.peg.2356 or g.2213.peg.2435. MetaNetX MNXR63967.
- L-alanyl-L-glutamate + H2O ⇌ L-alanine + L-glutamate in the cytosol. Hydrolysis of L-alanyl-L-glutamate (EC 3.4.11.23), encoded by (g.2213.peg.376 or g.2213.peg.443) or g.2213.peg.661 or g.2213.peg.2356 or g.2213.peg.2435. MetaNetX MNXR46338.
- L-alanylglycine + H2O ⇌ L-alanine + Glycine in the cytosol. Hydrolysis of L-alanylglycine (EC 3.4.11.23), encoded by (g.2213.peg.376 or g.2213.peg.443) or g.2213.peg.661 or g.2213.peg.2356 or g.2213.peg.2435. MetaNetX MNXR63968.
- L-alanyl-L-histidine + H2O ⇌ L-alanine + L-histidine in the cytosol. Hydrolysis of L-alanyl-L-histidine (EC 3.4.11.23), encoded by (g.2213.peg.443 or g.2213.peg.376) or g.2213.peg.661 or g.2213.peg.2356 or g.2213.peg.2435. MetaNetX MNXR63969.
- L-alanyl-L-leucine + H2O ⇌ L-alanine + L-leucine in the cytosol. Hydrolysis of L-alanyl-L-leucine (EC 3.4.11.23), encoded by (g.2213.peg.443 or g.2213.peg.376) or g.2213.peg.661 or g.2213.peg.2356 or g.2213.peg.2435. MetaNetX MNXR14387.
- L-alanyl-L-threonine + H2O ⇌ L-alanine + L-threonine in the cytosol. Hydrolysis of L-alanyl-L-threonine (EC 3.4.11.23), encoded by (g.2213.peg.376 or g.2213.peg.443) or g.2213.peg.661 or g.2213.peg.2356 or g.2213.peg.2435. MetaNetX MNXR80879.
- H2O + L-methionyl-L-alanine ⇌ L-alanine + L-methionine in the cytosol. Hydrolysis of L-methionyl-L-alanine (EC 3.4.11.23), encoded by (g.2213.peg.376 or g.2213.peg.443) or g.2213.peg.661 or g.2213.peg.2356 or g.2213.peg.2435. MetaNetX MNXR80876.
- Glycyl-L-methionine + H2O ⇌ Glycine + L-methionine in the cytosol. Hydrolysis of Glycyl-L-methionine (EC 3.4.11.23), encoded by (g.2213.peg.443 or g.2213.peg.376) or g.2213.peg.661 or g.2213.peg.2356 or g.2213.peg.2435. MetaNetX MNXR63965.
- Glycyl-L-asparagine + H2O ⇌ L-asparagine + Glycine in the cytosol. Hydrolysis of Glycyl-L-asparagine (EC 3.4.11.23), encoded by (g.2213.peg.443 or g.2213.peg.376) or g.2213.peg.661 or g.2213.peg.2356 or g.2213.peg.2435. MetaNetX MNXR63971.
- Glycyl-L-aspartate + H2O ⇌ L-aspartate + Glycine in the cytosol. Hydrolysis of Glycyl-L-aspartate (EC 3.4.11.23), encoded by (g.2213.peg.443 or g.2213.peg.376) or g.2213.peg.661 or g.2213.peg.2356 or g.2213.peg.2435. MetaNetX MNXR63975.
- Glycyl-L-glutamine + H2O ⇌ L-glutamine + Glycine in the cytosol. Hydrolysis of Glycyl-L-glutamine (EC 3.4.11.23), encoded by (g.2213.peg.376 or g.2213.peg.443) or g.2213.peg.661 or g.2213.peg.2356 or g.2213.peg.2435. MetaNetX MNXR63972.
- Glycyl-L-glutamate + H2O ⇌ L-glutamate + Glycine in the cytosol. Hydrolysis of Glycyl-L-glutamate (EC 3.4.11.23), encoded by (g.2213.peg.443 or g.2213.peg.376) or g.2213.peg.661 or g.2213.peg.2356 or g.2213.peg.2435. MetaNetX MNXR63973.
- Glycylleucine + H2O ⇌ Glycine + L-leucine in the cytosol. Hydrolysis of Glycylleucine (EC 3.4.11.2), encoded by (g.2213.peg.376 or g.2213.peg.443) or g.2213.peg.661 or g.2213.peg.2356 or g.2213.peg.2435. MetaNetX MNXR100349.
- Glycylphenylalanine + H2O ⇌ Glycine + L-phenylalanine in the cytosol. Hydrolysis of Glycylphenylalanine (EC 3.4.11.2), encoded by (g.2213.peg.376 or g.2213.peg.443) or g.2213.peg.661 or g.2213.peg.2356 or g.2213.peg.2435. MetaNetX MNXR100357.
- Glycylproline + H2O ⇌ Glycine + L-proline in the cytosol. Hydrolysis of Prolylglycine (EC 3.4.13.18), encoded by (g.2213.peg.376 or g.2213.peg.443) or g.2213.peg.661 or g.2213.peg.2356 or g.2213.peg.2435. MetaNetX MNXR100360.
- Glycyl-L-tyrosine + H2O ⇌ Glycine + L-tyrosine in the cytosol. Hydrolysis of Glycyl-L-tyrosine (EC 3.4.11.23), encoded by (g.2213.peg.376 or g.2213.peg.443) or g.2213.peg.661 or g.2213.peg.2356 or g.2213.peg.2435. MetaNetX MNXR29607.
- Gly-Cys + H2O → L-cysteine + Glycine in the cytosol. Gly-Cys aminopeptidase, encoded by (g.2213.peg.443 or g.2213.peg.376) or g.2213.peg.661 or g.2213.peg.2356 or g.2213.peg.2435. MetaNetX MNXR29604.